EMBL GEMs Selenomonas ruminantium WCT3: NAD Metabolism
Organism: Selenomonas ruminantium WCT3
5 reactions and 5 genes.
The model file names no subsystems; reactions are grouped by the subsystem or pathway that their identifiers have in BiGG, VMH, KEGG or MetaCyc, so a group may be only a fragment of its pathway.

1. Nicotinate-mononucleotide adenylyltransferase (NADS2), EC 6.3.5.1
   ATP + Deamino-NAD+ + L-Glutamine + H2O → AMP + L-Glutamate + H+ + NAD+ + Diphosphate  (cytosol)
   Genes: WP_074514960.1 or WP_074514974.1

2. Nicotinamide ribonucleotide phosphohydrolase (NMNHYD), EC 3.1.3.5
   H2O + NMN → Phosphate + N Ribosylnicotinamide C11H15N2O5  (cytosol)
   Genes: WP_074513594.1 or WP_074514882.1

3. Purine nucleoside phosphorylase (PNP), EC 2.4.2.1
   Phosphate + N Ribosylnicotinamide C11H15N2O5 ⇌ H+ + Nicotinamide + Alpha-D-Ribose 1-phosphate  (cytosol)
   Genes: WP_074514377.1

4. Nicotinate D-ribonucleotide synthase (ATP) (NICRNS), EC 2.7.1.173
   ATP + Nicotinate D-ribonucleoside → ADP + H+ + Nicotinate D-ribonucleotide  (cytosol)

5. 5'-nucleotidase (NT5C), EC 3.1.3.5
   H2O + Nicotinate D-ribonucleotide → Phosphate + Nicotinate D-ribonucleoside  (cytosol)
   Genes: WP_074513594.1 or WP_074514882.1